One subsystem of TRUNC_070 (petemeng/metagenomics-best-practices), a genome-scale metabolic model of an organism or community that the file does not name: 3 reactions and 1 gene.

reaction | equation | compartment | EC | gene rule | PMID
3-oxoadipate:NAD+ oxidoreductase | H+ + NADH + Maleylacetate → NAD + 3-Oxoadipate | cytosol | 1.3.1.32 | TRUNC_070__k141_48685_4 | -
3-oxoadipate:NADP+ oxidoreductase | H+ + NADPH + Maleylacetate → NADP + 3-Oxoadipate | cytosol | 1.3.1.32 | TRUNC_070__k141_48685_4 | -
maleylacetate reductase | H+ + NADH + 5-Methylmaleylacetate → NAD + 2-Methyl-3-oxoadipate | cytosol | 1.3.1.32 | TRUNC_070__k141_48685_4 | -

Subsystem: 4-aminophenol degradation